lane122s000540_bin.2.p (franciscozorrilla/soil_auxo): Arginine and proline metabolism
Organism: an organism or community that the file does not name
24 reactions and 32 genes.
The model file names no subsystems; reactions are grouped by the subsystem or pathway that their identifiers have in BiGG, VMH, KEGG or MetaCyc, so a group may be only a fragment of its pathway.

reaction | equation | compartment | EC | gene rule | PMID
Aminobutyraldehyde dehydrogenase | 4-Aminobutanal + H2O + NAD+ → 4-Aminobutanoate + 2 H+ + NADH | cytosol | 1.2.1.-, 1.2.1.19, 1.2.1.3 | NODE_2_length_1045098_cov_75_010510_106 or NODE_3_length_989594_cov_103_351941_187 or NODE_3_length_989594_cov_103_351941_83 | -
4-aminobutyrate transaminase | 4-Aminobutanoate + 2-Oxoglutarate → L-Glutamate + Succinic semialdehyde | cytosol | 2.6.1.19 | NODE_4_length_438436_cov_103_358991_189 | -
N-acetylglutamate synthase | Acetyl-CoA + L-Glutamate → N-Acetyl-L-glutamate + CoA + H+ | cytosol | 2.3.1.1 | NODE_1_length_1058893_cov_77_315366_806 or NODE_4_length_438436_cov_103_358991_365 | -
Acetylglutamate kinase | N-Acetyl-L-glutamate + ATP → N-Acetyl-L-glutamyl 5-phosphate + ADP | cytosol | 2.7.2.8 | NODE_1_length_1058893_cov_77_315366_805 | -
N-acetyl-g-glutamyl-phosphate reductase | N-Acetyl-L-glutamate 5-semialdehyde + NADP+ + Phosphate ⇌ N-Acetyl-L-glutamyl 5-phosphate + H+ + NADPH | cytosol | 1.2.1.38 | NODE_1_length_1058893_cov_77_315366_807 | -
Acetylornithine transaminase | N2-Acetyl-L-ornithine + 2-Oxoglutarate ⇌ N-Acetyl-L-glutamate 5-semialdehyde + L-Glutamate | cytosol | 2.6.1.11 | NODE_1_length_1058893_cov_77_315366_804 | -
Glutamate 5-kinase | ATP + L-Glutamate → ADP + L-Glutamate 5-phosphate | cytosol | 2.7.2.11 | NODE_1_length_1058893_cov_77_315366_599 or NODE_2_length_1045098_cov_75_010510_14 | -
Glutamate-5-semialdehyde dehydrogenase | L-Glutamate 5-phosphate + H+ + NADPH → L-Glutamate 5-semialdehyde + NADP+ + Phosphate | cytosol | 1.2.1.41 | NODE_1_length_1058893_cov_77_315366_598 | -
L-glutamate 5-semialdehyde dehydratase (spontaneous) | L-Glutamate 5-semialdehyde → 1-Pyrroline-5-carboxylate + H2O + H+ | cytosol | - | none (spontaneous) | -
1-pyrroline-5-carboxylate dehydrogenase | 1-Pyrroline-5-carboxylate + 2 H2O + NAD+ → L-Glutamate + H+ + NADH | cytosol | 1.2.1.88, 1.5.1.12 | NODE_3_length_989594_cov_103_351941_293 | -
Pyrroline-5-carboxylate reductase | 1-Pyrroline-5-carboxylate + 2 H+ + NADPH → NADP+ + L-Proline | cytosol | 1.5.1.2 | NODE_1_length_1058893_cov_77_315366_621 or NODE_2_length_1045098_cov_75_010510_15 or NODE_2_length_1045098_cov_75_010510_379 | -
Proline oxidase  L proline  NAD | NAD+ + L-Proline → 1-Pyrroline-5-carboxylate + 2 H+ + NADH | cytosol | 1.5.1.2, 1.5.99.8 | NODE_4_length_438436_cov_103_358991_262 | -
Succinate-semialdehyde dehydrogenase (NADP) | H2O + NADP+ + Succinic semialdehyde → 2 H+ + NADPH + Succinate | cytosol | 1.2.1.16, 1.2.1.79 | NODE_4_length_438436_cov_103_358991_188 | -
Adenosylmethionine decarboxylase | S-Adenosyl-L-methionine + H+ → S-Adenosylmethioninamine + CO2 | cytosol | 4.1.1.50 | NODE_2_length_1045098_cov_75_010510_914 | -
Spermidine synthase | S-Adenosylmethioninamine + Putrescine → 5-Methylthioadenosine + H+ + Spermidine | cytosol | 2.5.1.16 | NODE_3_length_989594_cov_103_351941_322 | -
Methylthioadenosine nucleosidase | 5-Methylthioadenosine + H2O → 5-Methylthio-D-ribose + Adenine | cytosol | 3.2.2.16, 3.2.2.9 | NODE_2_length_1045098_cov_75_010510_736 | -
5-methylthioribose kinase | 5-Methylthio-D-ribose + ATP → 5-Methylthio-5-deoxy-D-ribose 1-phosphate + ADP + H+ | cytosol | 2.7.1.100 | NODE_1_length_1058893_cov_77_315366_551 | -
5-methylthioribose-1-phosphate isomerase | 5-Methylthio-5-deoxy-D-ribose 1-phosphate ⇌ 5-Methylthio-5-deoxy-D-ribulose 1-phosphate | cytosol | 5.3.1.23 | NODE_1_length_1058893_cov_77_315366_552 | -
5-Methylthio-5-deoxy-D-ribulose 1-phosphate dehydratase | 5-Methylthio-5-deoxy-D-ribulose 1-phosphate → 2,3-diketo-5-methylthio-1-phosphopentane + H2O | cytosol | 4.2.1.109 | NODE_1_length_1058893_cov_77_315366_546 | -
Argininosuccinate synthase | L-Aspartate + ATP + L-Citrulline → AMP + N(omega)-(L-Arginino)succinate + H+ + Diphosphate | cytosol | 6.3.4.5 | NODE_2_length_1045098_cov_75_010510_960 | -
Argininosuccinate lyase | N(omega)-(L-Arginino)succinate ⇌ L-Arginine + Fumarate | cytosol | 4.3.2.1 | NODE_2_length_1045098_cov_75_010510_959 | -
Arginine decarboxylase | L-Arginine + H+ → Agmatine + CO2 | cytosol | 4.1.1.19 | NODE_1_length_1058893_cov_77_315366_436 | -
Agmatinase | Agmatine + H2O → Putrescine + Urea | cytosol | 3.5.3.11 | NODE_3_length_989594_cov_103_351941_323 | -
Carbamoyl-phosphate synthase (glutamine-hydrolysing) | 2 ATP + L-Glutamine + H2O + Bicarbonate → 2 ADP + Carbamoyl phosphate + L-Glutamate + 2 H+ + Phosphate | cytosol | 6.3.5.5 | (NODE_1_length_1058893_cov_77_315366_346 and NODE_1_length_1058893_cov_77_315366_347) or (NODE_1_length_1058893_cov_77_315366_802 and NODE_1_length_1058893_cov_77_315366_803) | -